Nucleotide salvage pathway in Staphylococcus aureus M1481
Subsystem of AGORA2 Staphylococcus aureus M1481, a genome-scale metabolic model of Staphylococcus aureus M1481, version 2.01. It holds 4 reactions and 4 genes.

- Adenine + 5-Phospho-alpha-D-ribose 1-diphosphate -> AMP + Diphosphate in the cytosol. Adenine Phosphoribosyltransferase (EC 2.4.2.7, 2.4.2.8), encoded by UEA_RS09390. Rhea 16612; KEGG R00190; MetaNetX MNXR95482.
- Guanine + 5-Phospho-alpha-D-ribose 1-diphosphate -> GMP + Diphosphate in the cytosol. Guanine Phosphoribosyltransferase (EC 2.4.2.22, 2.4.2.7, 2.4.2.8), encoded by UEA_RS17340. Rhea 25427; KEGG R01229; MetaNetX MNXR100409.
- Hypoxanthine + 5-Phospho-alpha-D-ribose 1-diphosphate -> IMP + Diphosphate in the cytosol. Hypoxanthine Phosphoribosyltransferase (Hypoxanthine) (EC 2.4.2.8), encoded by UEA_RS17340. Rhea 17976; KEGG R01132; MetaNetX MNXR100752.
- 5-Phospho-alpha-D-ribose 1-diphosphate + uracil -> Diphosphate + UMP in the cytosol. uracil phosphoribosyltransferase (EC 2.4.2.9), encoded by UEA_RS07245 and (UEA_RS07245 or UEA_RS12055). KEGG R00966; MetaNetX MNXR105142.